# Cardiolipin Biosynthesis CL(15:0/a-15:0/19:0/22:0) (PW306061)

Organism: Mus musculus
Category: Metabolic
Propagated by homology from PW224088

## Description
Cardiolipin (CL) is an important component of the inner mitochondrial membrane where it constitutes about 20% of the total lipid composition. It is essential for the optimal function of numerous enzymes that are involved in mitochondrial energy metabolism (Wikipedia). Cardiolipin biosynthesis occurs mainly in the mitochondria, but there also exists an alternative synthesis route for CDP-diacylglycerol that takes place in the endoplasmic reticulum. This second route may supplement this pathway. All membrane-localized enzymes are coloured dark green in the image. First, dihydroxyacetone phosphate (or glycerone phosphate) from glycolysis is used by the cytosolic enzyme glycerol-3-phosphate dehydrogenase [NAD(+)] to synthesize sn-glycerol 3-phosphate. Second, the mitochondrial outer membrane enzyme glycerol-3-phosphate acyltransferase esterifies an acyl-group to the sn-1 position of sn-glycerol 3-phosphate to form 1-acyl-sn-glycerol 3-phosphate (lysophosphatidic acid or LPA). Third, the enzyme 1-acyl-sn-glycerol-3-phosphate acyltransferase converts LPA into phosphatidic acid (PA or 1,2-diacyl-sn-glycerol 3-phosphate) by esterifying an acyl-group to the sn-2 position of the glycerol backbone. PA is then transferred to the inner mitochondrial membrane to continue cardiolipin synthesis. Fourth, magnesium-dependent phosphatidate cytidylyltransferase catalyzes the conversion of PA into CDP-diacylglycerol. Fifth, CDP-diacylglycerol--glycerol-3-phosphate 3-phosphatidyltransferase synthesizes phosphatidylglycerophosphate (PGP). Sixth, phosphatidylglycerophosphatase and protein-tyrosine phosphatase dephosphorylates PGP to form phosphatidylglycerol (PG). Last, cardiolipin synthase catalyzes the synthesis of cardiolipin by transferring a phosphatidyl group from a second CDP-diacylglycerol to PG. It requires a divalent metal cation cofactor.

## Proteins
Glycerol-3-phosphate dehydrogenase [NAD(+)], cytoplasmic (Gpd1, P13707); Glycerol-3-phosphate dehydrogenase [NAD(+)], cytoplasmic (Gpd1, Q5DTS5); 1-Acyl-sn-glycerol-3-phosphate acyltransferase epsilon (Agpat5, Q9D1E8); 1-acyl-sn-glycerol-3-phosphate acyltransferase epsilon (Agpat5, Q8CGN6); Phosphatidate cytidylyltransferase 2 (Cds2, Q99L43); Phosphatidate cytidylyltransferase 2 (Cds2, Q6NSU1); CDP-diacylglycerol--glycerol-3-phosphate 3-phosphatidyltransferase, mitochondrial (Pgs1, Q8BHF7); CDP-diacylglycerol--glycerol-3-phosphate 3-phosphatidyltransferase, mitochondrial (Pgs1, Q8R4R7); Phosphatidylglycerophosphatase and protein-tyrosine phosphatase 1 (Ptpmt1, Q66GT5); Phosphatidylglycerophosphatase and protein-tyrosine phosphatase 1 (Ptpmt1, Q9D622); Glycerol-3-phosphate acyltransferase; Cardiolipin synthase

## Genes in the diagram
Gpam, Crls1

## Metabolites
CDP-DG(15:0/15:0); Coenzyme A; Cytidine monophosphate; Cytidine triphosphate; Dihydroxyacetone phosphate; Glycerol 3-phosphate; Hydrogen Ion; LysoPA(15:0/0:0); NAD; NADH; Oleoyl-CoA; PA(15:0/15:0); PG(16:0/16:0); PGP(15:0/15:0); Phosphate; Pyrophosphate; Tetradecanoyl-CoA ; Water

## Reactions among these elements
1. Dihydroxyacetone phosphate + NADH => Glycerol 3-phosphate + NAD; catalysed by Glycerol-3-phosphate dehydrogenase [NAD(+)], cytoplasmic (Gpd1)
2. CDP-DG(15:0/15:0) + Glycerol 3-phosphate => PGP(15:0/15:0) + Cytidine monophosphate; catalysed by CDP-diacylglycerol--glycerol-3-phosphate 3-phosphatidyltransferase, mitochondrial